Alternate Carbon and Nitrogen source, Dipeptide Metabolism in an organism or community that the file does not name
Subsystem of GCF_964248465.1 (pascalaldo/bigg_models_data), a genome-scale metabolic model of an organism or community that the file does not name. It holds 5 reactions and 1 gene.
The model file names no subsystems; reactions are grouped by the subsystem or pathway that their identifiers have in BiGG, VMH, KEGG or MetaCyc, so a group may be only a fragment of its pathway.

1. Beta Alaninamide amidohydrolase
   Beta Alaninamide + H2O -> Beta-Alanine + Ammonium  (cytosol)
   Genes: CLOINNGCF_964248465_19715

2. Beta alanine L alanine dipeptidase
   Beta alanylL alanine + H2O -> D-Alanine + L-Alanine  (cytosol)
   Genes: CLOINNGCF_964248465_19715

3. Beta alanine beta alanine dipeptidase
   Beta alanyl beta alanine + H2O -> 2 D-Alanine  (cytosol)
   Genes: CLOINNGCF_964248465_19715

4. Beta alanine L glycine dipeptidase
   Beta alanylL glycine + H2O -> D-Alanine + Glycine  (cytosol)
   Genes: CLOINNGCF_964248465_19715

5. Beta alanine L leucine dipeptidase
   Beta alanylL leucine + H2O -> D-Alanine + L-Leucine  (cytosol)
   Genes: CLOINNGCF_964248465_19715